One subsystem of AGORA2 Escherichia coli 8 0569, a genome-scale metabolic model of Escherichia coli 8 0569, version 2.01: 29 reactions and 37 genes.

- L-homoserine + Succinyl-CoA -> CoA + O-Succinyl-L-homoserine in the cytosol. homoserine O-succinyltransferase (EC 2.3.1.46), encoded by 1005464.3.4189.peg. MetaNetX MNXR3051.
- L-cysteine + O-Succinyl-L-homoserine <-> L-cystathionine + H+ + Succinate in the cytosol. O-succinylhomoserine lyase reversible (EC 4.2.99.9), encoded by WP_001295694.1 or BC17_RS02460. MetaNetX MNXR15065.
- L-cystathionine + H2O -> L-homocysteine + Ammonium + Pyruvate in the cytosol. cystathionine b-lyase (EC 4.4.1.8), encoded by BC17_RS06925. MetaNetX MNXR93712.
- S-Adenosyl-L-homocysteine + H2O <-> Adenosine + L-homocysteine in the cytosol. Adenosylhomocysteinase (EC 3.3.1.1), encoded by WP_000891621.1. MetaNetX MNXR578.
- L-homocysteine + L-serine -> L-cystathionine + H2O in the cytosol. Cystathionine Beta-Synthase (EC 4.2.1.22), encoded by 1005464.3.2498_5.peg or 1005464.3.2506_7.peg. Rhea 10115; KEGG R01290; MetaNetX MNXR97019.
- 5-Methyltetrahydrofolate + L-homocysteine -> H+ + L-methionine + 5,6,7,8-Tetrahydrofolate in the cytosol. Methionine Synthase (EC 2.1.1.13), encoded by 1005464.3.4195.peg. Rhea 11175; KEGG R00946; MetaNetX MNXR101481.
- ATP + H2O + L-methionine -> S-Adenosyl-L-methionine + phosphate + Diphosphate in the cytosol. Methionine Adenosyltransferase (EC 2.5.1.6), encoded by BC17_RS07295. Rhea 21083; KEGG R00177; MetaNetX MNXR101407.
- 5 Methyltetrahydropteroyltri L glutamate + S-Adenosyl-L-homocysteine + H+ <-> S-Adenosyl-L-methionine + Tetrahydropteroyltri L glutamate in the cytosol. Methyltransferase (EC 2.1.1.-), encoded by WP_000153907.1 or BC17_RS02995. MetaNetX MNXR29256.
- S-Adenosyl-L-methionine + (S)-Coclaurine <-> S-Adenosyl-L-homocysteine + H+ + (S)-N-Methylcoclaurine in the cytosol. S-adenosyl-L-methionine:(S)-coclaurine-N-methyltransferase, encoded by BC17_RS14630 or WP_001286597.1.
- S-Adenosyl-L-homocysteine + H2O <-> Adenine + S-Ribosyl-L-homocysteine in the cytosol. S-adenosylhomocysteine nucleosidase reversible (EC 3.2.2.9), encoded by BC17_RS20780 and BC17_RS20780. MetaNetX MNXR579.
- S-Ribosyl-L-homocysteine -> 4,5-dihydroxy-2,3-pentanedione + L-homocysteine in the cytosol. S-ribosylhomocysteine cleavage enzyme (EC 4.4.1.21), encoded by WP_001130211.1 or BC17_RS08485. MetaNetX MNXR4623.
- 5 Methyltetrahydropteroyltri L glutamate + L-homocysteine -> L-methionine + Tetrahydropteroyltri L glutamate in the cytosol. 5 methyltetrahydropteroyltriglutamate homocysteine S methyltransferase (EC 2.1.1.14), encoded by 1005464.3.4006_18.peg. MetaNetX MNXR7613.
- H2O + L-methionine -> 2-Oxobutanoate + Methanethiol + Ammonium in the cytosol. methionine g lyase (EC 4.4.1.11), encoded by BC17_RS12770. MetaNetX MNXR83302.
- H2O + O-Succinyl-L-homoserine <-> 2-Oxobutanoate + H+ + Ammonium + Succinate in the cytosol. O-succinylhomoserine lyase (elimination), reversible (EC 4.2.99.9), encoded by BC17_RS02460 or WP_001295694.1. MetaNetX MNXR84197.
- L-methionine <-> 2-Aminobut-2-enoate + Methanethiol in the cytosol. L-methionine methanethiol-lyase, encoded by BC17_RS12770.
- L-Methionine Sulfoxide + Reduced thioredoxin <-> H2O + L-methionine + Oxidized thioredoxin in the cytosol. L-methionine-S-oxide reductase, reversible (EC 1.8.4.13, 1.8.4.14), encoded by BC17_RS01085. MetaNetX MNXR83306.
- O-Acetyl-L-serine + Reduced thioredoxin + thiosulfate(2-) <-> Acetate + L-cysteine + H+ + Sulfite + Oxidized thioredoxin in the cytosol. cysteine synthase (Thiosulfate) (EC 2.5.1.47), encoded by BC17_RS09955. MetaNetX MNXR82091.
- L-cysteine + H2O -> Hydrogen sulfide + Ammonium + Pyruvate in the cytosol. Cysteine Desulfhydrase (EC 4.4.1.1), encoded by BC17_RS06925. MetaNetX MNXR82085.
- O-Acetyl-L-serine + Hydrogen sulfide -> Acetate + L-cysteine + H+ in the cytosol. cysteine synthase (EC 2.5.1.47), encoded by 1005464.3.2498_5.peg or 1005464.3.2506_7.peg. MetaNetX MNXR30965.
- O-Acetyl-L-homoserine + L-cysteine -> Acetate + L-cystathionine + H+ in the cytosol. O-Acetyl-L-homoserine succinate-lyase (adding cysteine) (EC 2.5.1.48), encoded by 1005464.3.4124.peg. MetaNetX MNXR79604.
- 3-Sulfolactate <-> H+ + Pyruvate + Sulfite in the cytosol. 3-sulfolactate bisulfite-lyase, encoded by WP_001237796.1 or BC17_RS14060.
- 3-mercaptopyruvate + Sulfite -> Pyruvate + thiosulfate(2-) in the cytosol. 3-Mercaptopyruvate:Cyanide Sulfurtransferase (EC 2.8.1.2), encoded by BC17_RS18110 or WP_000951213.1. Rhea 21743; KEGG R03105.
- 3 S-Adenosyl-L-methionine <-> 3 5-Methylthioadenosine + 4 H+ + Nicotianamine in the cytosol. S-adenosyl-L-methionine:S-adenosyl-L-methionine 3-amino-3-carboxypropyltransferase, encoded by BC17_RS09955.
- 3-Mercaptolactate + NAD+ <-> H+ + 3-mercaptopyruvate + NADH in the cytosol. 3-Mercaptolactate:NAD+ Oxidoreductase (EC 1.1.1.27), encoded by BC17_RS04065 or BC17_RS00235. MetaNetX MNXR69411.
- hydrogen cyanide + 3-mercaptopyruvate -> H+ + Pyruvate + thiocyanate in the cytosol. 3-Mercaptopyruvate Sulfurtransferase (EC 2.8.1.2), encoded by BC17_RS18110 or WP_000951213.1. KEGG R03106; MetaNetX MNXR101422.
- Phosphoadenosine phosphosulfate + Reduced thioredoxin -> 2 H+ + adenosine 3,5-bismonophosphate(4-) + Sulfite + Oxidized thioredoxin in the cytosol. RE3009C, encoded by (unknown gene and BC17_RS08155) or (WP_000526503.1 or WP_000213028.1). MetaNetX MNXR83571.
- Acetyl-CoA + L-serine -> O-Acetyl-L-serine + CoA in the cytosol. Serine acetyltransferase (EC 2.3.1.30), encoded by 1005464.3.333_4.peg or 1005464.3.3789_1.peg. MetaNetX MNXR4808.
- 2-keto-4-methylthiobutyrate + L-glutamate -> 2-Oxoglutarate + L-methionine in the cytosol. 2-keto-4-methylthiobutyrate transamination (EC 2.6.1.5, 2.6.1.57), encoded by BC17_RS18725. KEGG R07396; MetaNetX MNXR95923.
- L-serine -> Ammonium + Pyruvate in the cytosol. L-Serine Ammonia-Lyase Ec:4.3.1.17, encoded by WP_000624298.1 or ((BC17_RS06435 or BC17_RS07980 or BC17_RS13275) and (BC17_RS13275 or BC17_RS07980 or BC17_RS06435)). MetaNetX MNXR84190.

Genes: WP_000153907.1, BC17_RS02995, WP_000891621.1, BC17_RS20780, BC17_RS14630, WP_001286597.1, BC17_RS09955, BC17_RS06925, 1005464.3.2498_5.peg, 1005464.3.2506_7.peg, BC17_RS18110, WP_000951213.1, 1005464.3.4189.peg, BC17_RS04065, BC17_RS00235, BC17_RS07295, 1005464.3.4124.peg, BC17_RS12770, 1005464.3.4195.peg, BC17_RS01085, 1005464.3.4006_18.peg, BC17_RS08155, WP_000526503.1, WP_000213028.1, WP_001130211.1, BC17_RS08485, 1005464.3.333_4.peg, 1005464.3.3789_1.peg, WP_001295694.1, BC17_RS02460, WP_001237796.1, BC17_RS14060, BC17_RS18725, WP_000624298.1, BC17_RS06435, BC17_RS07980, BC17_RS13275

Subsystem: Methionine and cysteine metabolism